# Cardiolipin Biosynthesis CL(12:0/18:1(9Z)/20:0/22:1(11Z)) (PW008023)

Organism: Saccharomyces cerevisiae S288C
Source: YMDB

## Proteins
Probable 1-acyl-sn-glycerol-3-phosphate acyltransferase (SLC1, YDL052C, P33333); Glycerol-3-phosphate O-acyltransferase 1 (GPT1, YBL011W, P32784); Glycerol-3-phosphate O-acyltransferase 2 (GPT2, YKR067W, P36148); Lysophospholipid acyltransferase (ALE1, YOR175C, Q08548); CDP-diacylglycerol--glycerol-3-phosphate 3-phosphatidyltransferase (PGS1, YCL004W, P25578); Phosphatidate cytidylyltransferase (CDS1, YBR029C, P38221); Cardiolipin synthase (CRD1, YDL142C, Q07560); Lipase 5 (TGL5, YOR081C, Q12043); Lipase 4 (TGL4, YKR089C, P36165); Phosphatidylglycerophosphatase GEP4, mitochondrial (GEP4, YHR100C, P38812); Taz1p (N1NWI7); Cld1p (N1P9W4); Mitochondrial distribution and morphology protein 35 (MDM35, YKL053C-A, O60200); Mitochondrial distribution and morphology protein 10 (MDM10, YAL010C, P18409); Maintenance of mitochondrial morphology protein 1 (MMM1, YLL006W, P41800); Mitochondrial distribution and morphology protein 34 (MDM34, YGL219C, P53083); Phosphatidate cytidylyltransferase, mitochondrial (TAM41, YGR046W, P53230); Protein UPS1, mitochondrial (UPS1, YLR193C, Q05776); Lysophosphatidic acid:oleoyl-CoA acyltransferase 1 (LOA1, YPR139C, Q06508); Mitochondrial distribution and morphology protein 12 (MDM12, YOL009C, Q92328)

## Metabolites
Coenzyme A; Glycerol 3-phosphate; Pyrophosphate; LPA(16:0/0:0); Cytidine triphosphate; Palmityl-CoA; Dihydroxyacetone phosphate; Cytidine monophosphate; NADPH; NADP; hexadec-2-enoyl-CoA; palmitoyl-CoA; hydron; water; phosphate; PA(16:0/16:1(9Z)); CL(12:0/18:1(9Z)/20:0/22:1(11Z)); 1-MLCL(0:0/16:0/16:0/16:0); 2-MLCL(16:0/16:0/16:0/0:0); CDP-DG(12:0/18:1(9Z)); CDP-DG(16:0/16:0); PA(12:0/18:1(9Z)); PGP(12:0/18:1(9Z)); PG(12:0/18:1(9Z)); Glycerone phosphate

## Reactions of these enzymes among the pathway's metabolites
1. PA(12:0/18:1(9Z)) + Hydrogen Ion + Cytidine triphosphate => Pyrophosphate + CDP-DG(12:0/18:1(9Z)); enzyme: Phosphatidate cytidylyltransferase (CDS1), Phosphatidate cytidylyltransferase, mitochondrial (TAM41)
2. CDP-DG(12:0/18:1(9Z)) + Glycerol 3-phosphate => PGP(12:0/18:1(9Z)) + Hydrogen Ion + Cytidine monophosphate; enzyme: CDP-diacylglycerol--glycerol-3-phosphate 3-phosphatidyltransferase (PGS1)
3. PGP(12:0/18:1(9Z)) + Water => Phosphate + PG(12:0/18:1(9Z)); enzyme: Phosphatidylglycerophosphatase GEP4, mitochondrial (GEP4)
4. PG(12:0/18:1(9Z)) + CDP-DG(16:0/16:0) => Cytidine monophosphate + Hydrogen Ion + CL(12:0/18:1(9Z)/20:0/22:1(11Z)); enzyme: Cardiolipin synthase (CRD1)
5. CL(12:0/18:1(9Z)/20:0/22:1(11Z)) => 1-MLCL(0:0/16:0/16:0/16:0); enzyme: Cld1p (N1P9W4)
6. 2-MLCL(16:0/16:0/16:0/0:0) => CL(12:0/18:1(9Z)/20:0/22:1(11Z)); enzyme: Taz1p (N1NWI7)